Purine and Pyrimidine Biosynthesis in Limosilactobacillus reuteri
Subsystem of Lreu_3c6 (Lactobacillus_reuteri_MM41A_GEM), a genome-scale metabolic model of Limosilactobacillus reuteri. It holds 22 reactions and 36 genes.
The model file names no subsystems; reactions are grouped by the subsystem or pathway that their identifiers have in BiGG, VMH, KEGG or MetaCyc, so a group may be only a fragment of its pathway.

1. Phosphoribosylaminoimidazole carboxylase (mutase rxn) (AIRC3), EC 5.4.99.18
   5-amino-1-(5-phospho-D-ribosyl)imidazole-4-carboxylate ⇌ 5-phosphoribosyl-5-carboxyaminoimidazole  (cytosol)
   Genes: LRLP16767_RS06000

2. Aspartate carbamoyltransferase (ASPCT), EC 2.1.3.2
   L-Aspartate + Carbamoyl phosphate → N-Carbamoyl-L-aspartate + H+ + Phosphate  (cytosol)
   Genes: (b4244_missing and LRLP16767_RS03730) or LRLP16767_RS03730

3. Dihydroorotase (DHORTS), EC 3.5.2.3
   (S)-Dihydroorotate + H2O ⇌ N-Carbamoyl-L-aspartate + H+  (cytosol)
   Genes: LRLP16767_RS03725

4. CTP synthase (glutamine) (CTPS2), EC 6.3.4.2
   ATP + L-Glutamine + H2O + UTP → ADP + CTP + L-Glutamate + 2 H+ + Phosphate  (cytosol)
   Genes: LRLP16767_RS02455 or LRLP16767_RS05255

5. Dihydoorotic acid dehydrogenase  irreversible (DHORDi), EC 1.3.99.11
   (S)-Dihydroorotate + O2 ⇌ Hydrogen peroxide + Orotate  (cytosol)
   Genes: (LLMG_RS05610_missing and LRLP16767_RS03720) or LLMG_RS04850_missing

6. Orotate phosphoribosyltransferase (ORPT), EC 2.4.2.10
   Orotidine 5'-phosphate + Diphosphate ⇌ Orotate + 5-Phospho-alpha-D-ribose 1-diphosphate  (cytosol)
   Genes: LRLP16767_RS03710

7. Glutamine phosphoribosyldiphosphate amidotransferase (GLUPRT), EC 2.4.2.14
   L-Glutamine + H2O + 5-Phospho-alpha-D-ribose 1-diphosphate → L-Glutamate + Diphosphate + 5-Phospho-beta-D-ribosylamine  (cytosol)
   Genes: LRLP16767_RS05965

8. Phosphoribosylglycinamide synthase (PRAGSr), EC 6.3.4.13
   ATP + Glycine + 5-Phospho-beta-D-ribosylamine → ADP + N1-(5-Phospho-D-ribosyl)glycinamide + H+ + Phosphate  (cytosol)
   Genes: LRLP16767_RS05950

9. Orotidine-5'-phosphate decarboxylase (OMPDC), EC 4.1.1.23
   H+ + Orotidine 5'-phosphate → CO2 + UMP  (cytosol)
   Genes: LRLP16767_RS03715

10. Phosphoribosylaminoimidazolesuccinocarboxamide synthase (PRASCSi), EC 6.3.2.6
   5-amino-1-(5-phospho-D-ribosyl)imidazole-4-carboxylate + L-Aspartate + ATP ⇌ (S)-2-[5-Amino-1-(5-phospho-D-ribosyl)imidazole-4-carboxamido]succinate + ADP + H+ + Phosphate  (cytosol)
   Genes: LRLP16767_RS05985

11. Adenylosuccinate lyase (ADSL2r), EC 4.3.2.2
   (S)-2-[5-Amino-1-(5-phospho-D-ribosyl)imidazole-4-carboxamido]succinate → 5-Amino-1-(5-Phospho-D-ribosyl)imidazole-4-carboxamide + Fumarate  (cytosol)
   Genes: LRLP16767_RS05990

12. phosphoribosylformylglycinamidine synthase (PRFGS), EC 6.3.5.3
   ATP + N2-Formyl-N1-(5-phospho-D-ribosyl)glycinamide + L-Glutamine + H2O → ADP + 2-(Formamido)-N1-(5-phospho-D-ribosyl)acetamidine + L-Glutamate + 2 H+ + Phosphate  (cytosol)
   Genes: LRLP16767_RS05970 and LRLP16767_RS05975 and lp_2726_missing

13. Phosphoribosylaminoimidazole synthetase (PRAIS), EC 6.3.3.1
   ATP + 2-(Formamido)-N1-(5-phospho-D-ribosyl)acetamidine → ADP + 5-amino-1-(5-phospho-D-ribosyl)imidazole + H+ + Phosphate  (cytosol)
   Genes: LRLP16767_RS05960

14. Phosphoribosylaminoimidazole carboxylase (AIRC2), EC 6.3.4.18
   5-amino-1-(5-phospho-D-ribosyl)imidazole + ATP + Bicarbonate → 5-phosphoribosyl-5-carboxyaminoimidazole + ADP + H+ + Phosphate  (cytosol)
   Genes: LRLP16767_RS05995

15. YUMP synthetase (YUMPS)
   Alpha-D-Ribose 5-phosphate + Uracil ⇌ H2O + Pseudouridine 5 phosphate  (cytosol)
   Genes: (LRLP16767_RS00550 or LRLP16767_RS05875 or llmg_2518_missing or LRLP16767_RS11200 or LRLP16767_RS02665 or LRLP16767_RS05555 or LRLP16767_RS03500) or (LRLP16767_RS02665 or LRLP16767_RS05555 or LRLP16767_RS00550 or LRLP16767_RS03500 or LRLP16767_RS00145 or lp_1319_missing or LRLP16767_RS05875 or LRLP16767_RS11200)

16. Adenylsuccinate lyase (ADSL1r), EC 4.3.2.2
   N6-(1,2-Dicarboxyethyl)-AMP → AMP + Fumarate  (cytosol)
   Genes: LRLP16767_RS05990

17. Adenylosuccinate synthase (ADSS), EC 6.3.4.4
   L-Aspartate + GTP + IMP → N6-(1,2-Dicarboxyethyl)-AMP + GDP + 2 H+ + Phosphate  (cytosol)
   Genes: LRLP16767_RS03385

18. Guanylate kinase  GMPdATP (GK2), EC 2.7.4.8
   DATP + GMP ⇌ DADP + GDP  (cytosol)
   Genes: LRLP16767_RS03075 or LRLP16767_RS06405

19. GMP reductase (GMPR), EC 1.7.1.7
   GMP + 2 H+ + NADPH → IMP + NADP+ + Ammonium  (cytosol)
   Genes: LRLP16767_RS03380

20. IMP dehydrogenase (IMPD), EC 1.1.1.205
   H2O + IMP + NAD+ → H+ + NADH + Xanthosine 5'-phosphate  (cytosol)
   Genes: LRLP16767_RS03760

21. GMP synthase (GMPS), EC 6.3.5.2
   ATP + Ammonium + Xanthosine 5'-phosphate → AMP + GMP + 2 H+ + Diphosphate  (cytosol)
   Genes: LRLP16767_RS07915

22. GMP synthase (GMPS2), EC 6.3.5.2
   ATP + L-Glutamine + H2O + Xanthosine 5'-phosphate → AMP + L-Glutamate + GMP + 2 H+ + Diphosphate  (cytosol)
   Genes: LRLP16767_RS07915 or LRLP16767_RS06815